553190.4 (emmamglass/PATHGENN): Terpenoid backbone biosynthesis
Organism: Gardnerella vaginalis 409-05
9 reactions and 6 genes.
The model file names no subsystems; reactions are grouped by the subsystem or pathway that their identifiers have in BiGG, VMH, KEGG or MetaCyc, so a group may be only a fragment of its pathway.
Identifiers like gva:HMPREF0424_0313 are KEGG genes, often of other species, which seem to stand in for this genome's matching genes.

- 5-diphosphomevalonate + ATP => Isopentenyldiphosphate + ADP + Phosphate + CO2 in the cytosol. Atp:(R)-5-Diphosphomevalonate Carboxy-Lyase (Adding Atp; Isopentenyl-Diphosphate-Forming) (EC 4.1.1.33), encoded by gva:HMPREF0424_0313.
- Isopentenyldiphosphate + Geranyldiphosphate => Farnesyldiphosphate + PPi + H+ in the cytosol. (2E,6E)-farnesyl diphosphate synthase (EC 2.5.1.10), encoded by gva:HMPREF0424_0690.
- Isopentenyldiphosphate + Farnesyldiphosphate => Geranylgeranyl diphosphate + PPi + H+ in the cytosol. Trans,Trans-Farnesyl-Diphosphate:Isopentenyl-Diphosphate Farnesyltranstransferase (EC 2.5.1.29), encoded by gva:HMPREF0424_0690.
- DMAPP + Isopentenyldiphosphate => PPi + H+ + Geranyldiphosphate in the cytosol. (2E,6E)-farnesyl diphosphate synthetase (EC 2.5.1.1), encoded by gva:HMPREF0424_0690.
- trans,trans,cis-Geranylgeranyl diphosphate + 7 Isopentenyldiphosphate => Bactoprenyl diphosphate + 7 PPi + 7 H+ in the cytosol. Di-Trans,Poly-Cis-Decaprenyl-Diphosphate:Isopentenyl-Diphosphate (EC 2.5.1.31), encoded by gva:HMPREF0424_0451.
- Isopentenyldiphosphate <=> DMAPP in the cytosol. Isopentenylpyrophosphate Isomerase (EC 5.3.3.2), encoded by gva:HMPREF0424_0314.
- Mevalonic acid + 2 NAD + CoA <=> HMG-CoA + 2 NADH + 2 H+ in the cytosol. Hydroxymethylglutaryl-Coa Reductase (EC 1.1.1.88), encoded by gva:HMPREF0424_0360.
- 1-Hydroxy-2-methyl-2-butenyl 4-diphosphate + NADH + H+ => H2O + NAD + DMAPP in the cytosol. (E)-4-hydroxy-3-methylbut-2-en-1-yl diphosphate reductase (EC 1.17.1.2), encoded by tfr:BR63_04245.
- NADPH + H+ + 1-Hydroxy-2-methyl-2-butenyl 4-diphosphate => H2O + NADP + Isopentenyldiphosphate in the cytosol. (E)-4-hydroxy-3-methylbut-2-en-1-yl diphosphate reductase (EC 1.17.1.2), encoded by tfr:BR63_04245.

Genes: gva:HMPREF0424_0690, gva:HMPREF0424_0313, gva:HMPREF0424_0451, gva:HMPREF0424_0360, gva:HMPREF0424_0314, tfr:BR63_04245